Propanoate metabolism in an organism or community that the file does not name
Subsystem of SRR9219934.asm1 (Gibbons-Lab/2021_microbiome_course_data), a genome-scale metabolic model of an organism or community that the file does not name. It holds 5 reactions and 4 genes.
The model file names no subsystems; reactions are grouped by the subsystem or pathway that their identifiers have in BiGG, VMH, KEGG or MetaCyc, so a group may be only a fragment of its pathway.

- ATP + CoA + Propionate (n-C3:0) → AMP + Propanoyl-CoA + Diphosphate in the cytosol. Acetyl-CoA synthase (propionate) (EC 6.2.1.17), encoded by k141_206_152 or k141_40_160 or k141_75_64.
- CoA + Propionyladenylate ⇌ AMP + Propanoyl-CoA in the cytosol. PACPT_1, encoded by k141_75_64.
- ATP + Bicarbonate + Propanoyl-CoA → ADP + H+ + (S)-Methylmalonyl-CoA + Phosphate in the cytosol. Propionyl-CoA carboxylase (EC 6.4.1.3), encoded by k141_170_159.
- ATP + Propionate (n-C3:0) ⇌ Propionyladenylate + Diphosphate in the cytosol. APAT_1, encoded by k141_75_64.
- CoA + (S)-Methylmalonate semialdehyde + NAD+ → CO2 + NADH + Propanoyl-CoA in the cytosol. (S)-Methylmalonate semialdehyde:NAD+ oxidoreductase (CoA-propanoylating) (EC 1.2.1.27), no gene assigned.